Fructose and mannose metabolism in Flavonifractor plautii ATCC 29863
Subsystem of AGORA 1.03 Flavonifractor plautii ATCC 29863, a genome-scale metabolic model of Flavonifractor plautii ATCC 29863. It holds 7 reactions and 10 genes.

reaction | equation | compartment | EC | gene rule | PMID
FBA2: D-Fructose 1-Phosphate D-Glyceraldehyde-3-Phosphate-Lyase | D-Fructose 1-phosphate ⇌ Dihydroxyacetone phosphate + D-Glyceraldehyde | cytosol | 4.1.2.13 | g.26645.CDS.640 or g.26645.CDS.2333 or g.26645.CDS.3519 | -
RMPA: Rhamnulose-1-phosphate aldolase | L-Rhamnulose 1-phosphate ⇌ Dihydroxyacetone phosphate + (S)-lactaldehyde | cytosol | 4.1.2.19 | g.26645.CDS.852 | -
MAN6PI: Mannose-6-Phosphate Isomerase | D-Mannose 6-phosphate ⇌ D-Fructose 6-phosphate | cytosol | 5.3.1.8 | g.26645.CDS.1171 | -
F6PE4PL: D-Fructose-6-phosphate D-erythrose-4-phosphate-lyase | D-Fructose 6-phosphate + phosphate → Acetyl phosphate + D-Erythrose 4-phosphate + H2O | cytosol | - | g.26645.CDS.852 | -
SBTD_D2: D-Sorbitol Dehydrogenase (D-Fructose Producing) | NAD+ + D-glucitol → D-Fructose + H+ + NADH | cytosol | 1.1.1.14, 1.1.1.15 | g.26645.CDS.3387 | -
HEX7: Hexokinase (D-Fructose:ATP) | ATP + D-Fructose → ADP + D-Fructose 6-phosphate + H+ | cytosol | 2.7.1.1, 2.7.1.4 | g.26645.CDS.2531 or g.26645.CDS.2223 | -
XYLI2: xylose isomerase | D-glucose ⇌ D-Fructose | cytosol | 5.3.1.5 | g.26645.CDS.3655 or g.26645.CDS.3633 | -